AGORA2 Enterococcus faecium D344SRF: Vitamin B2 metabolism
Organism: Enterococcus faecium D344SRF
4 reactions and 7 genes.

- 4 Fe2+ + 4 H+ + O2 → 4 Fe3+ + 2 H2O in the cytosol. Ferroxidase (EC 1.16.3.1), encoded by EDAG_RS14750 or EDAG_RS20780. MetaNetX MNXR2250.
- ATP + GTP → AMP + Guanosine 3-diphosphate 5-triphosphate + H+ in the cytosol. GTP diphosphokinase (EC 2.7.6.5), encoded by EDAG_RS13930 or (EDAG_RS13190 or E6A31_RS11775 [WP_002289096.1] or yjbM [WP_002289848.1]). MetaNetX MNXR69192.
- ATP + Riboflavin → ADP + FMN + H+ in the cytosol. Riboflavin Kinase (EC 2.7.1.26), encoded by 565665.3.1767_17_19.peg. KEGG R00549; MetaNetX MNXR103429.
- ATP + FMN + H+ → FAD + Diphosphate in the cytosol. FMN Adenylyltransferase (EC 2.7.7.2), encoded by 565665.3.1767_17_19.peg. Rhea 17240; KEGG R00161; MetaNetX MNXR95501.